Burkholderia pseudomallei K96243 SEED model (ModelSEED/ProjectNotebooks): Reactions with no subsystem (part 4 of 5)
Organism: Burkholderia pseudomallei K96243
666 reactions and 605 genes.

- H2O [cytosol] + ATP [cytosol] + L-Glutamine [extracellular] => ADP [cytosol] + Phosphate [cytosol] + L-Glutamine [cytosol] + H+ [cytosol]. L-Glutamine-ABC transport (EC 3.6.3.21, 7.4.2.1), encoded by (peg.1607 and peg.1608 and peg.1609) or (peg.2341).
- NADH + O2 + H+ + 4-Hydroxyphenylacetate => H2O + NAD + Homoprotocatechuate in the cytosol. 4-hydroxyphenylacetate,NADH:oxygen oxidoreductase (3-hydroxylating) (EC 1.14.13.3), encoded by peg.271.
- H2O [cytosol] + ATP [cytosol] + L-Valine [extracellular] => ADP [cytosol] + Phosphate [cytosol] + H+ [cytosol] + L-Valine [cytosol]. L-Valine-ABC transport (EC 3.6.3.22), encoded by (peg.2750 and peg.2751) or (peg.3293 and peg.3294 and peg.3295 and peg.3296) or (peg.3764 and peg.3765) or (peg.3766) or (peg.5340 and peg.5342) or (peg.5346) or (peg.5405) or (peg.679 and peg.680 and peg.730 and peg.731 and peg.732).
- H2O + O2 + Sarcosine => H2O2 + Glycine + Formaldehyde in the cytosol. Sarcosine:oxygen oxidoreductase (demethylating) (EC 1.5.3.1), encoded by peg.1393 and peg.1394 and peg.1395 and peg.1396.
- H2O [cytosol] + ATP [cytosol] + Ala-Leu [extracellular] => ADP [cytosol] + Phosphate [cytosol] + H+ [cytosol] + Ala-Leu [cytosol]. Dipeptide transport via ABC system (ala-leu) (EC 3.6.3.23, 3.A.1.5.-), encoded by (peg.1288 and peg.1289) or (peg.2176 and peg.2177 and peg.2178 and peg.2179 and peg.2180) or (peg.2420) or (peg.2421 and peg.2422 and peg.2423 and peg.2447) or (peg.2910) or (peg.933 and peg.934) or (peg.935 and peg.936 and peg.937).
- H2O [cytosol] + ATP [cytosol] + Thyminose [extracellular] => ADP [cytosol] + Phosphate [cytosol] + H+ [cytosol] + Thyminose [cytosol]. Deoxyribose transport via ABC system (EC 3.6.3.17), encoded by (peg.3951 and peg.3970 and peg.3971) or (peg.590 and peg.591 and peg.592).
- H2O [cytosol] + ATP [cytosol] + BET [extracellular] => ADP [cytosol] + Phosphate [cytosol] + H+ [cytosol] + BET [cytosol]. Betaine-ABC transport (EC 3.A.1.12.-), encoded by (peg.1451) or (peg.1453 and peg.1454) or (peg.665) or (peg.670).
- Mg [extracellular] => Mg [cytosol]. magnesium transport in/out via permease (no H+) (EC 1.A.35.-.-), encoded by peg.4625.
- NADPH + H+ + ALCTT <=> NADP + 2,3-Dihydroxy-isovalerate in the cytosol. 2,3-Dihydroxy-3-methylbutanoate:NADP+ oxidoreductase (isomerizing) (EC 1.1.1.86), encoded by (peg.3548) or (peg.729).
- H2O [cytosol] + ATP [cytosol] + Gly-Cys [extracellular] => ADP [cytosol] + Phosphate [cytosol] + Gly-Cys [cytosol]. Gly-Cys ABC transporters (EC 3.A.1.5.-), encoded by (peg.1288 and peg.1289) or (peg.2176 and peg.2177 and peg.2178 and peg.2179 and peg.2180) or (peg.2420) or (peg.2421 and peg.2422 and peg.2423 and peg.2447) or (peg.2910) or (peg.933 and peg.934) or (peg.935 and peg.936 and peg.937).
- NADH [cytosol] + NADP [cytosol] + 2 H+ [extracellular] <=> NAD [cytosol] + NADPH [cytosol] + 2 H+ [cytosol]. NAD(P) transhydrogenase (EC 1.6.1.1), encoded by peg.5143 and peg.5144 and peg.5145.
- H2O [cytosol] + ATP [cytosol] + L-methionine R-oxide [extracellular] => ADP [cytosol] + Phosphate [cytosol] + H+ [cytosol] + L-methionine R-oxide [cytosol]. L-methionine R-oxide transport via ABC system, encoded by (peg.2539) or (peg.4846 and peg.4847 and peg.4848) or (peg.601) or (peg.779) or (peg.780 and peg.781).
- H2O [cytosol] + ATP [cytosol] + L-Leucine [extracellular] => ADP [cytosol] + Phosphate [cytosol] + H+ [cytosol] + L-Leucine [cytosol]. L-Leucine-ABC transport (EC 3.6.3.22), encoded by (peg.2750 and peg.2751) or (peg.3293 and peg.3294 and peg.3295 and peg.3296) or (peg.3764 and peg.3765) or (peg.3766) or (peg.5340 and peg.5342) or (peg.5346) or (peg.5405) or (peg.679 and peg.680 and peg.730 and peg.731 and peg.732).
- H+ [extracellular] + HYXN [extracellular] <=> H+ [cytosol] + HYXN [cytosol]. Hypoxanthine ion-coupled transport, encoded by (peg.4887) or (peg.793).
- H2O + NAD + HYXN <=> NADH + H+ + XAN in the cytosol. Xanthine:NAD+ oxidoreductase (EC 1.17.1.4), encoded by peg.4828 and peg.4829.
- H+ [extracellular] + XAN [extracellular] <=> H+ [cytosol] + XAN [cytosol]. Xanthine ion-coupled transport (EC 2.A.40.-.-), encoded by peg.3485.
- H2O + NAD + XAN <=> NADH + H+ + Urate in the cytosol. xanthine:NAD+ oxidoreductase (EC 1.17.1.4), encoded by peg.4828 and peg.4829.
- PRPP + XAN => PPi + XMP in the cytosol. XMP:pyrophosphate phosphoribosyltransferase (EC 2.4.2.8), encoded by peg.5557.
- NADH + O2 + 2 H+ + 1-Hydroxy-2-naphthoate => H2O + NAD + CO2 + 1,2-Naphthalenediol in the cytosol. rxn03906 (EC 1.14.13.1), encoded by peg.2059.
- H2O + 2',3'-Cyclic GMP => Gp in the cytosol. 2',3'-Cyclic GMP 3'-nucleotidohydrolase (EC 3.1.4.16), encoded by peg.2995.
- ATP + H2CO3 + AIR => ADP + Phosphate + H+ + 5'-Phosphoribosyl-4-carboxy-5-aminoimidazole in the cytosol. NCAIR synthetase and NCAIR mutase, encoded by peg.3371 and peg.3372.
- ADP [cytosol] + Phosphate [cytosol] + 4 H+ [extracellular] <=> H2O [cytosol] + ATP [cytosol] + 3 H+ [cytosol]. ATP synthase (four protons for one ATP) (EC 3.6.3.14), encoded by (peg.1995) or (peg.1996 and peg.1997 and peg.1998) or (peg.2002) or (peg.5298 and peg.5299 and peg.5300 and peg.5301 and peg.5302 and peg.5303 and peg.5304 and peg.5305 and peg.5334).
- H2O [cytosol] + ATP [cytosol] + Vitamin B12 [extracellular] => ADP [cytosol] + Phosphate [cytosol] + H+ [cytosol] + Vitamin B12 [cytosol]. Vitamin ABC transport, encoded by peg.4821.
- NADH + O2 + 2 H+ + 4-Hydroxymethylsalicylate => H2O + NAD + CO2 + 4-Hydroxymethylcatechol in the cytosol. salicylate,NADH:oxygen oxidoreductase (EC 1.14.13.1), encoded by peg.2059.
- H2O + NAD + Imidazole acetaldehyde <=> NADH + 2 H+ + 4-Imidazoleacetate in the cytosol. Imidazole acetaldehyde:NAD+ oxidoreductase (EC 1.2.1.3), encoded by (peg.3141) or (peg.5217).
- H2O + NAD + gamma-glutamyl-gamma-butyraldehyde <=> NADH + 2 H+ + gamma-Glutamyl-GABA in the cytosol. rxn05126 (EC 1.2.1.-), encoded by peg.348.
- H2O + NADP + gamma-glutamyl-gamma-butyraldehyde <=> NADPH + 2 H+ + gamma-Glutamyl-GABA in the cytosol. gamma-glutamyl-gamma aminobutyric acid dehydrogenase (EC 1.2.1.-), encoded by peg.348.
- NADPH + 2 O2 + 2 NO <=> NADP + H+ + 2 Nitrate in the cytosol. nitric oxide, NADPH2:oxygen oxidoreductase (EC 1.14.12.17), encoded by peg.5639.
- NADH + 2 O2 + 2 NO <=> NAD + H+ + 2 Nitrate in the cytosol. nitric oxide, NAD(P)H2:oxygen oxidoreductase (EC 1.14.12.17), encoded by peg.5639.
- H+ [extracellular] + Nitrate [extracellular] <=> H+ [cytosol] + Nitrate [cytosol]. nitrate transport in via proton symport, encoded by (peg.1194) or (peg.1227) or (peg.4243 and peg.4244) or (peg.5269).
- 2 H+ + Nitrate => H2O + Nitrite in the cytosol. rxn00574, spontaneous (no gene).
- H2O + alpha-Methyl-D-glucoside <=> D-Glucose + Methanol in the cytosol. beta-glucosidase (methyl-alpha-D-glucoside) (EC 3.2.1.21), encoded by peg.1706.
- H2O + CELB <=> 2 D-Glucose in the cytosol. 1,4-beta-D-Glucan glucohydrolase (EC 3.2.1.74), encoded by peg.1706.
- H2O + beta-Methylglucoside <=> D-Glucose + Methanol in the cytosol. beta-glucosidase (EC 3.2.1.21), encoded by peg.1706.
- H+ [extracellular] + Inosine [extracellular] <=> H+ [cytosol] + Inosine [cytosol]. INSt2r, encoded by peg.2012.
- H2O [cytosol] + ATP [cytosol] + K+ [extracellular] => ADP [cytosol] + Phosphate [cytosol] + H+ [cytosol] + K+ [cytosol]. Potassium ABC transporter (EC 3.6.3.10, 3.6.3.12, 7.2.2.d), encoded by peg.3521 and peg.3522 and peg.3523.
- H2O [cytosol] + ATP [cytosol] + methanesulfonate [extracellular] => ADP [cytosol] + Phosphate [cytosol] + H+ [cytosol] + methanesulfonate [cytosol]. methanesulfonate transport via ABC system, encoded by peg.3993 and peg.3994.
- O2 + flavin_mononucleotide reduced_C17H22N4O9P + methanesulfonate => H2O + FMN + Formaldehyde + Sulfite in the cytosol. FMNH2-dependent monooxygenase (methanesulfonate) (EC 1.14.14.34), encoded by peg.3995.
- H2O [cytosol] + ATP [cytosol] + Phosphate [extracellular] <=> ADP [cytosol] + 2 Phosphate [cytosol] + H+ [cytosol]. Orthophosphate-ABC transport (EC 3.6.3.27, 3.A.1.7.-, 7.3.2.1), encoded by peg.3924 and peg.3925 and peg.3927.
- 2 H2O + NAD + Glucurone <=> NADH + 3 H+ + D-Glucarate in the cytosol. D-Glucuronolactone:NAD+ oxidoreductase (EC 1.2.1.3), encoded by peg.463.
- H+ + hexadecanoyl-acp + Malonyl-acyl-carrierprotein- => CO2 + ACP + 3-Oxooctodecanoyl-ACP in the cytosol. 3-Oxooctodecanoyl-ACP:malonyl-[acyl-carrier-protein] C-acyltransferase (decarboxylating) (EC 2.3.1.0), encoded by (peg.4757 and peg.4760) or (peg.4757 and peg.5090 and peg.5092).
- NADPH + H+ + 3-Oxooctodecanoyl-ACP <=> NADP + 3-Hydroxyoctodecanoyl-ACP in the cytosol. 3-Hydroxyoctodecanoyl-ACP:NADP+ oxidoreductase (EC 1.1.1.0), encoded by (peg.3202) or (peg.4764).
- 3-Hydroxyoctodecanoyl-ACP <=> H2O + trans-Octodec-2-enoyl-ACP in the cytosol. trans-Octodec-2-enoyl-ACP hydro-lyase (EC 4.2.1.0), encoded by peg.4467.
- NADH + H+ + trans-Octodec-2-enoyl-ACP => NAD + Octodecanoyl-ACP in the cytosol. trans-Octodec-2-enoyl-ACP:NAD+ oxidoreductase (A-specific) (EC 1.3.1.0), encoded by peg.4442.
- (S)-3-Hydroxytetradecanoyl-CoA <=> H2O + (2E)-Tetradecenoyl-CoA in the cytosol. (S)-3-Hydroxytetradecanoyl-CoA hydro-lyase (EC 4.2.1.17), encoded by (peg.2435) or (peg.2437) or (peg.2954) or (peg.3037) or (peg.3997) or (peg.4076) or (peg.981 and peg.982).
- NADH + H+ + (2E)-Tetradecenoyl-CoA => NAD + Myristoyl-CoA in the cytosol. acyl-CoA dehydrogenase (tetradecanoyl-CoA) (EC 1.3.99.3), encoded by (peg.1255) or (peg.2765).
- Arsenite [cytosol] <=> Arsenite [extracellular]. arsenite transporter via uniport, encoded by peg.5335.
- H2O [cytosol] + ATP [cytosol] + Gly-Tyr [extracellular] => ADP [cytosol] + Phosphate [cytosol] + Gly-Tyr [cytosol]. Gly-Try ABC transporters (EC 3.A.1.5.-), encoded by (peg.1288 and peg.1289) or (peg.2176 and peg.2177 and peg.2178 and peg.2179 and peg.2180) or (peg.2420) or (peg.2421 and peg.2422 and peg.2423 and peg.2447) or (peg.2910) or (peg.933 and peg.934) or (peg.935 and peg.936 and peg.937).
- H2O [cytosol] + ATP [cytosol] + Sulfate [extracellular] => ADP [cytosol] + Phosphate [cytosol] + Sulfate [cytosol] + H+ [cytosol]. Sulfate-ABC transport (EC 3.6.3.25), encoded by (peg.2795 and peg.3973 and peg.3974) or (peg.3973 and peg.3974 and peg.3975 and peg.3976).
- H2O + ATP + GTP + Sulfate <=> Phosphate + PPi + GDP + APS in the cytosol. Sulfate adenyltransferase (EC 2.7.7.4), encoded by peg.3356 and peg.3357.
- Sulfate [extracellular] + H+ [extracellular] <=> Sulfate [cytosol] + H+ [cytosol]. sulfate transport in via proton symport (EC 2.A.53.-.-), encoded by UNIVERSAL.
- Phosphate + Nicotinate D-ribonucleoside <=> Niacin + Ribose 1-phosphate in the cytosol. Nicotinate D-ribonucleoside:orthophosphate ribosyltransferase (EC 2.4.2.1), encoded by peg.1822.
- Phosphate + N-Ribosylnicotinamide <=> Nicotinamide + Ribose 1-phosphate in the cytosol. N-Ribosylnicotinamide:orthophosphate ribosyltransferase (EC 2.4.2.1), encoded by peg.1822.
- NADH [cytosol] + 4.5 H+ [cytosol] + Ubiquinone-8 [cytosol] <=> NAD [cytosol] + 3.5 H+ [extracellular] + Ubiquinol-8 [cytosol]. NADH dehydrogenase (ubiquinone-8 & 3.5 protons) (EC 1.6.5.3), encoded by peg.3561 and peg.3562 and peg.3563 and peg.3564 and peg.3565 and peg.3566 and peg.3567 and peg.3568 and peg.3569 and peg.3570 and peg.3571 and peg.3572 and peg.3573 and peg.3574.
- H+ [extracellular] + Cytidine [extracellular] <=> H+ [cytosol] + Cytidine [cytosol]. Cytidine ion-coupled transport, encoded by peg.2012.
- ITP + Cytidine <=> CMP + IDP in the cytosol. ITP:cytidine 5'-phosphotransferase (EC 2.7.1.48), encoded by peg.4862.
- ATP + CoA + H+ + fa1 => PPi + AMP + fa1coa in the cytosol. FACOAL140(ISO) (EC 6.2.1.3), encoded by (peg.1256) or (peg.1549) or (peg.2163) or (peg.2169) or (peg.2547) or (peg.2569) or (peg.3178) or (peg.4020) or (peg.4766) or (peg.5260) or (peg.5297) or (peg.5652) or (peg.724) or (peg.727).
- H+ [extracellular] + Deoxyguanosine [extracellular] <=> H+ [cytosol] + Deoxyguanosine [cytosol]. deoxyguanosine transport in via proton symport, encoded by peg.2012.
- H2O [cytosol] + ATP [cytosol] + Isethionate [extracellular] => ADP [cytosol] + Phosphate [cytosol] + H+ [cytosol] + Isethionate [cytosol]. Isethionate transport via ABC system, encoded by peg.3993 and peg.3994.
- O2 + flavin_mononucleotide reduced_C17H22N4O9P + Isethionate => H2O + FMN + Sulfite + Glycolaldehyde in the cytosol. FMNH2-dependent monooxygenase (EC 1.14.14.5), encoded by peg.3995.
- H2O + NAD + Glycolaldehyde <=> NADH + 2 H+ + Glycolate in the cytosol. glycolaldehyde:NAD+ oxidoreductase (EC 1.2.1.21), encoded by GAP FILLING.
- O2 + Glycolate => H2O2 + Glyoxalate in the cytosol. (S)-2-Hydroxy-acid:oxygen 2-oxidoreductase (EC 1.1.3.15), encoded by peg.5671.
- 2-Oxoglutarate [extracellular] + H+ [extracellular] <=> 2-Oxoglutarate [cytosol] + H+ [cytosol]. 2-oxoglutarate transport in via proton symport (EC 2.A.1.6.-), encoded by (peg.1539) or (peg.3944) or (peg.888).
- Cl- [extracellular] <=> Cl- [cytosol]. chlorideion transport out via diffusion, encoded by (peg.1916) or (peg.318) or (peg.4106) or (peg.4606) or (peg.993).
- H2O + 1,3-Bisphospho-D-glycerate => Phosphate + 2 H+ + 3-Phosphoglycerate in the cytosol. 3-Phospho-D-glyceroyl phosphate phosphohydrolase (EC 3.6.1.7), encoded by peg.2265.
- NADH + H+ + Ubiquinone-8 => NAD + Ubiquinol-8 in the cytosol. NADH dehydrogenase (ubiquinone-8 ) (EC 1.6.5.3), encoded by peg.1818.
- H2O [cytosol] + ATP [cytosol] + gly-glu-L [extracellular] => ADP [cytosol] + Phosphate [cytosol] + H+ [cytosol] + gly-glu-L [cytosol]. Dipeptide transport via ABC system (gly-glu), encoded by (peg.1288 and peg.1289) or (peg.2176 and peg.2177 and peg.2178 and peg.2179 and peg.2180) or (peg.2420) or (peg.2421 and peg.2422 and peg.2423 and peg.2447) or (peg.2910) or (peg.933 and peg.934) or (peg.935 and peg.936 and peg.937).
- H2O [cytosol] + ATP [cytosol] + Spermidine [extracellular] => ADP [cytosol] + Phosphate [cytosol] + H+ [cytosol] + Spermidine [cytosol]. Spermidine-ABC transport (EC 3.6.3.31), encoded by (peg.1784 and peg.1785 and peg.1786 and peg.1787 and peg.2598) or (peg.1784 and peg.1785 and peg.1786 and peg.1787 and peg.303) or (peg.1784 and peg.1785 and peg.1786 and peg.1787 and peg.340 and peg.341 and peg.342) or (peg.1784 and peg.1785 and peg.1786 and peg.1787 and peg.4415 and peg.4416 and peg.4417 and peg.4418).
- Mn2+ [extracellular] + H+ [extracellular] => Mn2+ [cytosol] + H+ [cytosol]. manganese transport in via proton symport (EC 2.A.55.-.-), encoded by (peg.2041 and peg.2560) or (peg.2041 and peg.4414) or (peg.2041 and peg.949).
- H2O + 3 H+ + Allophanate => 2 CO2 + 2 NH3 in the cytosol. Urea-1-carboxylate amidohydrolase (EC 3.5.1.54), encoded by (peg.2452 and peg.2453) or (peg.2453 and peg.386).
- NAD + TTP <=> NADP + dTDP in the cytosol. NAD kinase (dTTP) (EC 2.7.1.23), encoded by peg.5542.
- dTDP-rhamnose + kdo-phospho-heptosyl-phospho-heptosyl-heptosyl-kdo2-lipidA <=> dTDP + inner core oligosaccharide lipid A in the cytosol. rhamnosyltransferase I (LPS core biosynthesis), encoded by INITIAL GAP FILLING.
- UDP-glucose + inner core oligosaccharide lipid A <=> UDP + glucosyl-inner core oligosaccharide lipid A in the cytosol. glucosyltransferase I (LPS core synthesis) (EC 2.4.1.-), encoded by INITIAL GAP FILLING.
- UDP-glucose + glucosyl-inner core oligosaccharide lipid A <=> UDP + galactosyl-glucosyl-inner core oligosaccharide lipid A in the cytosol. galactosyltransferase I (LPS core synthesis) (EC 2.4.1.-), encoded by INITIAL GAP FILLING.
- UDP-glucose + galactosyl-glucosyl-inner core oligosaccharide lipid A <=> UDP + glucosyl-galactosyl-glucosyl-inner core oligosaccharide lipid A in the cytosol. glucosyltransferase II (LPS core synthesis) (EC 2.4.1.-), encoded by INITIAL GAP FILLING.
- UDP-glucose + glucosyl-galactosyl-glucosyl-inner core oligosaccharide lipid A <=> UDP + glucosyl-glucosyl-galactosyl-glucosyl-inner core oligosaccharide lipid A in the cytosol. glucosyltransferase III (LPS core synthesis) (EC 2.4.1.-), encoded by INITIAL GAP FILLING.
- ADP-L-glycero-D-manno-heptose + glucosyl-glucosyl-galactosyl-glucosyl-inner core oligosaccharide lipid A <=> ADP + core oligosaccharide lipid A in the cytosol. heptosyltransferase IV (LPS core synthesis) (EC 2.4.1.56), encoded by INITIAL GAP FILLING.
- H2O [cytosol] + ATP [cytosol] + Molybdate [extracellular] => ADP [cytosol] + Phosphate [cytosol] + H+ [cytosol] + Molybdate [cytosol]. molybdate transport via ABC system (EC 3.6.3.29, 3.A.1.8.-), encoded by peg.1833 and peg.1834 and peg.1835.
- H2O [cytosol] + ATP [cytosol] + Sulfoacetate [extracellular] => ADP [cytosol] + Phosphate [cytosol] + H+ [cytosol] + Sulfoacetate [cytosol]. sulfoacetate transport via ABC system, encoded by peg.3993 and peg.3994.
- O2 + flavin_mononucleotide reduced_C17H22N4O9P + Sulfoacetate => H2O + Glyoxalate + FMN + Sulfite in the cytosol. FMNH2-dependent monooxygenase (sulfoacetate), encoded by peg.3995.
- NAD + (S)-3-Hydroxyhexadecanoyl-CoA <=> NADH + H+ + 3-Oxopalmitoyl-CoA in the cytosol. (S)-3-Hydroxyhexadecanoyl-CoA:NAD+ oxidoreductase (EC 1.1.1.35), encoded by peg.4076.
- L-Proline [extracellular] <=> L-Proline [cytosol]. EX_pro_L_e, encoded by (peg.1198) or (peg.3875).
- H+ [extracellular] + L-Proline [extracellular] <=> H+ [cytosol] + L-Proline [cytosol]. L-proline transport in via proton symport, encoded by (peg.1198) or (peg.3875).
- H+ + Tartrate => CO2 + Glycerate in the cytosol. (R,R)-Tartrate carboxy-lyase (EC 4.1.1.73), encoded by peg.440.
- H+ [extracellular] + Uridine [extracellular] <=> H+ [cytosol] + Uridine [cytosol]. Uridine ion-coupled transport, encoded by peg.2012.
- H2O [cytosol] + ATP [cytosol] + Glycerol-3-phosphate [extracellular] => ADP [cytosol] + Phosphate [cytosol] + H+ [cytosol] + Glycerol-3-phosphate [cytosol]. sn-Glycerol ABC transport (EC 3.6.3.20, 7.6.2.j), encoded by (peg.5320 and peg.5322 and peg.5323) or (peg.5664).
- ATP + Nicotinamide ribonucleotide <=> NAD + PPi in the cytosol. ATP:nicotinamide-nucleotide adenylyltransferase (EC 2.7.7.1), encoded by peg.3512.
- H2O [cytosol] + ATP [cytosol] + L-Histidine [extracellular] => ADP [cytosol] + Phosphate [cytosol] + H+ [cytosol] + L-Histidine [cytosol]. L-Histidine-ABC transport (EC 3.6.3.21), encoded by (peg.3149 and peg.3150 and peg.3151 and peg.3152) or (peg.4586 and peg.4587 and peg.4602) or (peg.644) or (peg.964 and peg.965 and peg.966).
- NADP + 2 GSH <=> NADPH + H+ + Oxidized glutathione in the cytosol. glutathione:NADP+ oxidoreductase (EC 1.8.1.7), encoded by peg.2562.
- NAD + (S)-Hydroxyoctanoyl-CoA <=> NADH + H+ + 3-Oxooctanoyl-CoA in the cytosol. (S)-Hydroxyoctanoyl-CoA:NAD+ oxidoreductase (EC 1.1.1.35), encoded by peg.4076.
- Formate [cytosol] + 3 H+ [cytosol] + Ubiquinone-8 [cytosol] => CO2 [cytosol] + 2 H+ [extracellular] + Ubiquinol-8 [cytosol]. formate dehydrogenase (quinone-8: 2 protons) (EC 1.2.2.1), encoded by peg.1714 and peg.1715 and peg.1716.
- H2O + 4-Nitrophenyl phosphate => Phosphate + H+ + PNP in the cytosol. 4-Nitrophenyl phosphate phosphohydrolase (EC 3.1.3.1), encoded by (peg.2863 and peg.2903) or (peg.3619).
- ATP + CoA + H+ + fa4 => PPi + AMP + fa4coa in the cytosol. FACOAL150(anteiso) (EC 6.2.1.3), encoded by (peg.1256) or (peg.1549) or (peg.2163) or (peg.2169) or (peg.2547) or (peg.2569) or (peg.3178) or (peg.4020) or (peg.4766) or (peg.5260) or (peg.5297) or (peg.5652) or (peg.724) or (peg.727).
- NAD + (3S)-3-Hydroxyadipyl-CoA <=> NADH + H+ + 3-Oxoadipyl-CoA in the cytosol. (S)-3-hydroxyacyl-CoA:NAD+ oxidoreductase (EC 1.1.1.35), encoded by peg.4076.
- NAD + (S)-3-Hydroxydodecanoyl-CoA <=> NADH + H+ + 3-Oxododecanoyl-CoA in the cytosol. (S)-3-Hydroxydodecanoyl-CoA:NAD+ oxidoreductase (EC 1.1.1.35), encoded by peg.4076.
- H2O + NADP + 4-Aminobutanal <=> NADPH + 2 H+ + GABA in the cytosol. 4-Aminobutyraldehyde:NAD+ oxidoreductase (EC 1.2.1.3), encoded by (peg.3141) or (peg.5217).
- H2O + NAD + 4-Aminobutanal <=> NADH + 2 H+ + GABA in the cytosol. 4-aminobutanal:NAD+ 1-oxidoreductase (EC 1.2.1.3), encoded by (peg.3141) or (peg.5217).
- H2O [cytosol] + ATP [cytosol] + Cys-Gly [extracellular] => ADP [cytosol] + Phosphate [cytosol] + H+ [cytosol] + Cys-Gly [cytosol]. Dipeptide transport via ABC system (cgly) (EC 3.6.3.23, 3.A.1.5.-), encoded by (peg.1288 and peg.1289) or (peg.2176 and peg.2177 and peg.2178 and peg.2179 and peg.2180) or (peg.2420) or (peg.2421 and peg.2422 and peg.2423 and peg.2447) or (peg.2910) or (peg.933 and peg.934) or (peg.935 and peg.936 and peg.937).
- Arsenate [cytosol] => Arsenate [extracellular]. Arsenate transporter, encoded by peg.5335.
- NAD + Tartrate <=> NADH + H+ + Oxaloglycolate in the cytosol. tartrate dehydrogenase (EC 1.1.1.93), encoded by peg.440.
- NAD + meso-Tartrate <=> NADH + H+ + Oxaloglycolate in the cytosol. meso-Tartaric acid:NAD+ oxidoreductase (EC 1.1.1.93), encoded by peg.440.
- 24 UDP-N-acetylglucosamine + Palmitoyllipoteichoic acid (n=24), linked, unsubstituted <=> 24 UDP + Palmitoyllipoteichoic acid (n=24), linked, N-acetyl-D-glucosamine in the cytosol. palmitoyl-lipoteichoic acid synthesis (n=24), linked, N-acetylglucosamine substituted (EC 2.7.8.-), encoded by peg.4998 and peg.5000.
- 24 UDP-N-acetylglucosamine + Myristoyllipoteichoic acid (n=24), linked, unsubstituted <=> 24 UDP + Myristoyllipoteichoic acid (n=24), linked, N-acetyl-D-glucosamine in the cytosol. myristoyl-lipoteichoic acid synthesis (n=24), linked, N-acetylglucosamine substituted (EC 2.7.8.-), encoded by peg.4998 and peg.5000.
- ATP + CoA + H+ + fa3 => PPi + AMP + fa3coa in the cytosol. FACOAL150(ISO) (EC 6.2.1.3), encoded by (peg.1256) or (peg.1549) or (peg.2163) or (peg.2169) or (peg.2547) or (peg.2569) or (peg.3178) or (peg.4020) or (peg.4766) or (peg.5260) or (peg.5297) or (peg.5652) or (peg.724) or (peg.727).
- H2O + DKDI => H+ + DKH in the cytosol. rxn03931 (EC 3.7.1.-), encoded by peg.3761.
- H+ [extracellular] + Thymidine [extracellular] <=> H+ [cytosol] + Thymidine [cytosol]. Thymidine ion-coupled transport, encoded by peg.2012.
- 24 UDP-N-acetylglucosamine + Anteisoheptadecanoyllipoteichoic acid (n=24), linked, unsubstituted <=> 24 UDP + Anteisoheptadecanoyllipoteichoic acid (n=24), linked, N-acetyl-D-glucosamine in the cytosol. anteisoheptadecanoyl-lipoteichoic acid synthesis (n=24), linked, N-acetylglucosamine substituted (EC 2.7.8.-), encoded by peg.4998 and peg.5000.
- Isopentenyldiphosphate + Farnesyldiphosphate => PPi + Geranylgeranyl diphosphate in the cytosol. trans,trans-Farnesyl-diphosphate:isopentenyl-diphosphate (EC 2.5.1.29), encoded by (peg.1812) or (peg.5582).
- 2 Geranylgeranyl diphosphate => PPi + Prephytoene diphosphate in the cytosol. Geranylgeranyl-diphosphate:geranylgeranyl-diphosphate (EC 2.5.1.32), encoded by (peg.1612) or (peg.3913).
- Prephytoene diphosphate => PPi + Phytoene in the cytosol. prephytoene diphosphate:geranylgeranyl-diphosphate (EC 2.5.1.32), encoded by (peg.1612) or (peg.3913).
- Prephytoene diphosphate => PPi + 15-cis-Phytoene in the cytosol. prephytoene diphosphate:geranylgeranyl-diphosphate (EC 2.5.1.32), encoded by (peg.1612) or (peg.3913).
- Isopentenyldiphosphate + Geranylgeranyl diphosphate => PPi + pendp in the cytosol. GGTT (EC 2.5.1.81), encoded by (peg.1812) or (peg.5582).
- Isopentenyldiphosphate + pendp => PPi + all-trans-Hexaprenyl diphosphate in the cytosol. PPTT (EC 2.5.1.33), encoded by (peg.1812) or (peg.5582).
- Isopentenyldiphosphate + all-trans-Hexaprenyl diphosphate => PPi + all-trans-Heptaprenyl diphosphate in the cytosol. trans-hexaprenyltranstransferase (EC 2.5.1.30), encoded by (peg.1812) or (peg.5582).
- Isopentenyldiphosphate + all-trans-Heptaprenyl diphosphate => PPi + Farnesylfarnesylgeraniol in the cytosol. rxn12008 (EC 2.5.1.-), encoded by (peg.1812) or (peg.5582).
- K+ [extracellular] <=> K+ [cytosol]. Potassium uptake (EC 1.A.1.-.-), encoded by peg.4630.
- AMP + H+ + Triphosphate <=> ADP + PPi in the cytosol. adenylate kinase (Inorganic triphosphate) (EC 2.7.4.3), encoded by peg.3203.
- H2O [cytosol] + ATP [cytosol] + ethanesulfonate [extracellular] => ADP [cytosol] + Phosphate [cytosol] + H+ [cytosol] + ethanesulfonate [cytosol]. ethanesulfonate transport via ABC system, encoded by peg.3993 and peg.3994.
- O2 + flavin_mononucleotide reduced_C17H22N4O9P + ethanesulfonate => H2O + FMN + Acetaldehyde + Sulfite in the cytosol. FMNH2-dependent monooxygenase (ethanesulfonate), encoded by peg.3995.
- H+ + H2CO3 <=> H2O + CO2 in the cytosol. Carbonic acid hydro-lyase (EC 4.2.1.1), encoded by (peg.2906) or (peg.3553) or (peg.5377).
- H2O + dUMP => Phosphate + H+ + Deoxyuridine in the cytosol. 5'-nucleotidase (dUMP) (EC 3.1.3.5), encoded by peg.4354.
- H+ [extracellular] + Deoxyuridine [extracellular] <=> H+ [cytosol] + Deoxyuridine [cytosol]. deoxyuridine transport in via proton symport, encoded by peg.2012.
- H2O [cytosol] + ATP [cytosol] + ala-L-glu-L [extracellular] => ADP [cytosol] + Phosphate [cytosol] + H+ [cytosol] + ala-L-glu-L [cytosol]. Dipeptide transport via ABC system (ala-glu) (EC 3.A.1.5.-), encoded by (peg.1288 and peg.1289) or (peg.2176 and peg.2177 and peg.2178 and peg.2179 and peg.2180) or (peg.2420) or (peg.2421 and peg.2422 and peg.2423 and peg.2447) or (peg.2910) or (peg.933 and peg.934) or (peg.935 and peg.936 and peg.937).
- H2O [cytosol] + ATP [cytosol] + Gly-Gln [extracellular] => ADP [cytosol] + Phosphate [cytosol] + H+ [cytosol] + Gly-Gln [cytosol]. Dipeptide transport via ABC system (gly-gln) (EC 3.6.3.23, 3.A.1.5.-), encoded by (peg.1288 and peg.1289) or (peg.2176 and peg.2177 and peg.2178 and peg.2179 and peg.2180) or (peg.2420) or (peg.2421 and peg.2422 and peg.2423 and peg.2447) or (peg.2910) or (peg.933 and peg.934) or (peg.935 and peg.936 and peg.937).
- H2O [cytosol] + ATP [cytosol] + L-Methionine [extracellular] => ADP [cytosol] + Phosphate [cytosol] + L-Methionine [cytosol] + H+ [cytosol]. L-Methionine ABC transport (EC 3.6.3.22), encoded by (peg.2539) or (peg.4846 and peg.4847 and peg.4848) or (peg.601) or (peg.779) or (peg.780 and peg.781).
- H2O [cytosol] + ATP [cytosol] + Nitrate [extracellular] => ADP [cytosol] + Phosphate [cytosol] + H+ [cytosol] + Nitrate [cytosol]. Nitrate-ABC transport (EC 3.6.3.26, 7.3.2.e), encoded by (peg.2) or (peg.3601).
- 24 UDP-N-acetylglucosamine + Isotetradecanoyllipoteichoic acid (n=24), linked, unsubstituted <=> 24 UDP + Isotetradecanoyllipoteichoic acid (n=24), linked, N-acetyl-D-glucosamine in the cytosol. isotetradecanoyl-lipoteichoic acid synthesis (n=24), linked, N-acetylglucosamine substituted (EC 2.7.8.-), encoded by peg.4998 and peg.5000.
- H2O [cytosol] + ATP [cytosol] + gly-asn-L [extracellular] => ADP [cytosol] + Phosphate [cytosol] + H+ [cytosol] + gly-asn-L [cytosol]. Dipeptide transport via ABC system (gly-asn) (EC 3.A.1.5.-), encoded by (peg.1288 and peg.1289) or (peg.2176 and peg.2177 and peg.2178 and peg.2179 and peg.2180) or (peg.2420) or (peg.2421 and peg.2422 and peg.2423 and peg.2447) or (peg.2910) or (peg.933 and peg.934) or (peg.935 and peg.936 and peg.937).
- NAD + (S)-Hydroxydecanoyl-CoA <=> NADH + H+ + 3-Oxodecanoyl-CoA in the cytosol. (S)-Hydroxydecanoyl-CoA:NAD+ oxidoreductase (EC 1.1.1.35), encoded by peg.4076.
- H2O + NAD + alpha-Tolualdehyde <=> NADH + H+ + PACT in the cytosol. Phenylacetaldehyde:NAD+ oxidoreductase (EC 1.2.1.5), encoded by (peg.2755) or (peg.684).
- ATP + CoA + PACT => PPi + AMP + Phenylacetyl-CoA in the cytosol. Phenylacetate:CoA ligase (EC 6.2.1.30), encoded by peg.5687.
- ATP + CoA + H+ + fa12 => PPi + AMP + fa12coa in the cytosol. FACOAL170(anteiso) (EC 6.2.1.3), encoded by (peg.1256) or (peg.1549) or (peg.2163) or (peg.2169) or (peg.2547) or (peg.2569) or (peg.3178) or (peg.4020) or (peg.4766) or (peg.5260) or (peg.5297) or (peg.5652) or (peg.724) or (peg.727).
- H2O [cytosol] + ATP [cytosol] + Cd2+ [cytosol] => ADP [cytosol] + Phosphate [cytosol] + H+ [cytosol] + Cd2+ [extracellular]. cadmium transport out via ABC system (EC 3.6.3.3, 3.6.3.46, 3.A.3.-.-), encoded by (peg.2603) or (peg.485) or (peg.5254).
- H+ [extracellular] + K+ [extracellular] + Cd2+ [cytosol] <=> H+ [cytosol] + K+ [cytosol] + Cd2+ [extracellular]. cadminum transport out via antiport, encoded by peg.5666.
- Ca2+ [cytosol] + H+ [extracellular] <=> Ca2+ [extracellular] + H+ [cytosol]. calcium transport in/out via proton antiporter (EC 2.A.19.-.-), encoded by peg.997.
- UDP-N-acetylglucosamine + Phosphoenolpyruvate <=> Phosphate + H+ + UDP-N-acetylglucosamine enolpyruvate in the cytosol. Phosphoenolpyruvate:UDP-N-acetyl-D-glucosamine (EC 2.5.1.7), encoded by (peg.5276) or (peg.967).
- NADPH + H+ + UDP-N-acetylglucosamine enolpyruvate => NADP + UDP-MurNAc in the cytosol. UDP-N-acetylmuramate:NADP+ oxidoreductase (EC 1.1.1.158), encoded by peg.3182.
- H+ [extracellular] + Cytosine [extracellular] <=> H+ [cytosol] + Cytosine [cytosol]. cytosine transport in via proton symport, encoded by (peg.1801) or (peg.311) or (peg.339).
- S-Dihydroorotate + Ubiquinone-8 => Orotate + Ubiquinol-8 in the cytosol. dihydoorotic acid dehydrogenase (quinone8) (EC 1.3.3.1), encoded by peg.4003.
- H2O [cytosol] + ATP [cytosol] + L-Methionine S-oxide [extracellular] => ADP [cytosol] + Phosphate [cytosol] + H+ [cytosol] + L-Methionine S-oxide [cytosol]. L-methionine S-oxide transport via ABC system, encoded by (peg.2539) or (peg.4846 and peg.4847 and peg.4848) or (peg.601) or (peg.779) or (peg.780 and peg.781).
- FADH2 + Ubiquinone-8 => FAD + Ubiquinol-8 in the cytosol. succinate dehyrdogenase, encoded by peg.1766 and peg.1767 and peg.1768 and peg.1769.
- (R)-3-Hydroxybutanoate [extracellular] <=> (R)-3-Hydroxybutanoate [cytosol]. transport of (r)-3-hydroxybutanoate [extraorganism-cytosol](passive), encoded by peg.2172.
- H2O + (R)-3-((R)-3-Hydroxybutanoyloxy)butanoate <=> H+ + 2 (R)-3-Hydroxybutanoate in the cytosol. (R)-3-((R)-3-Hydroxybutanoyloxy)-butanoate hydroxybutanoylhydrolase (EC 3.1.1.22), encoded by peg.4813.
- H2O + H+ + L-2-Lysophosphatidylethanolamine => Glycerophosphoethanolamine + ocdca in the cytosol. Lysophospholipase L1 (2-acylglycerophosphoethanolamine, n-C18:0) (periplasm) (EC 3.1.1.5), encoded by (peg.1209) or (peg.4849).
- (S)-Hydroxyhexanoyl-CoA <=> H2O + (2E)-Hexenoyl-CoA in the cytosol. (S)-Hydroxyhexanoyl-CoA hydro-lyase (EC 4.2.1.17), encoded by (peg.2435) or (peg.2437) or (peg.2954) or (peg.3037) or (peg.3997) or (peg.4076) or (peg.981 and peg.982).
- NADH + H+ + (2E)-Hexenoyl-CoA => NAD + Hexanoyl-CoA in the cytosol. acyl-CoA dehydrogenase (hexanoyl-CoA) (EC 1.3.99.3), encoded by (peg.1255) or (peg.2765).
- NAD + NADPH <=> NADH + NADP in the cytosol. NADPH:NAD+ oxidoreductase (B-specific) (EC 1.6.1.1), encoded by peg.5143 and peg.5144 and peg.5145.